Purine metabolism in an organism or community that the file does not name
Subsystem of GCF_964239715.1 (pascalaldo/bigg_models_data), a genome-scale metabolic model of an organism or community that the file does not name. It holds 8 reactions and 4 genes.
The model file names no subsystems; reactions are grouped by the subsystem or pathway that their identifiers have in BiGG, VMH, KEGG or MetaCyc, so a group may be only a fragment of its pathway.

reaction | equation | compartment | EC | gene rule | PMID
AGPOP: DGTP:pyruvate 2-O-phosphotransferase, cytosol | DGDP + H+ + Phosphoenolpyruvate → DGTP + Pyruvate | cytosol | 2.7.1.40 | CLOINNGCF_964239715_13080 | -
ALLTNt2r: Allantoin transport in via proton symport | Allantoin [extracellular space] + H+ [extracellular space] → Allantoin [cytosol] + H+ [cytosol] | several | - | - | -
ANTDR | ATP + Reduced FMN → DATP + FMN C17H19N4O9P + H2O | cytosol | - | CLOINNGCF_964239715_18680 | -
GDPDPKE | ATP + GTP + 6 H+ → AMP + PppGpp | cytosol | - | CLOINNGCF_964239715_11770 | -
PPGPPDPE | H2O + PppGpp → GTP + 7 H+ + Diphosphate | cytosol | - | CLOINNGCF_964239715_11770 | -
NDPK9: Nucleoside diphosphate kinase  ATPIDP | ATP + IDP ⇌ ADP + ITP | cytosol | 2.7.4.6 | CLOINNGCF_964239715_17065 | -
RNTR2_2 | Reduced FMN + GTP → DGTP + FMN C17H19N4O9P + H2O | cytosol | - | CLOINNGCF_964239715_18680 | -
r0280: DATP:pyruvate O2-phosphotransferase Purine metabolism EC:2.7.1.40 | DADP + H+ + Phosphoenolpyruvate → DATP + Pyruvate | cytosol | 2.7.1.40 | CLOINNGCF_964239715_13080 | -

Genes: CLOINNGCF_964239715_13080, CLOINNGCF_964239715_18680, CLOINNGCF_964239715_11770, CLOINNGCF_964239715_17065